Path2Models BMID000000142477: Glycolysis / Gluconeogenesis
Organism: Sulfolobus islandicus (strain REY15A)
29 reactions and 42 genes.
The model assigns no subsystems; reactions are grouped by the KEGG pathway of their KEGG reaction, so a group may be only a fragment of its pathway. Arrows are two-way because the pipeline did not curate directions.

- D-fructofuranose 1,6-bisphosphate(4-) <=> D-glyceraldehyde 3-phosphate + glycerone phosphate in the intracellular. D-fructose-1,6-bisphosphate D-glyceraldehyde-3-phosphate-lyase (glycerone-phosphate-forming) (EC 4.1.2.13), encoded by fbp [SiRe_1711] or SIRE_RS10280 [SiRe_2016]. KEGG R01068, R01070.
- glycerone phosphate <=> D-glyceraldehyde 3-phosphate in the intracellular. D-glyceraldehyde-3-phosphate aldose-ketose-isomerase (EC 5.3.1.1), encoded by tpiA [SiRe_2615]. KEGG R01015.
- H(+) + NADH(2-) + 3-phosphonato-D-glyceroyl phosphate(4-) <=> D-glyceraldehyde 3-phosphate + NAD(+) + phosphate in the intracellular. D-glyceraldehyde-3-phosphate:NAD+ oxidoreductase (phosphorylating) (EC 1.2.1.12, 1.2.1.13, 1.2.1.59), encoded by SIRE_RS07400 [SiRe_1456]. KEGG R01061.
- H(+) + 3-phosphonato-D-glyceroyl phosphate(4-) + NADPH <=> NADP(+) + D-glyceraldehyde 3-phosphate + phosphate in the intracellular. D-glyceraldehyde-3-phosphate:NADP+ oxidoreductase (phosphorylating) (EC 1.2.1.13, 1.2.1.59), encoded by SIRE_RS07400 [SiRe_1456]. KEGG R01063.
- H(+) + NADPH + acetaldehyde <=> ethanol + NADP(+) in the intracellular. Ethanol:NADP+ oxidoreductase (EC 1.1.1.1, 1.1.1.184, 1.1.1.191, 1.1.1.2, 1.1.1.21, 1.1.1.215, 1.1.1.263, 1.1.1.265, 1.1.1.283, 1.1.1.71, 1.1.1.72, 1.1.1.79, 1.1.1.91), encoded by SIRE_RS02020 [SiRe_0397]. KEGG R00746.
- H(+) + NADH(2-) + acetaldehyde <=> ethanol + NAD(+) in the intracellular. ethanol:NAD+ oxidoreductase (EC 1.1.1.1, 1.1.1.6, 1.1.1.71, 1.1.1.78), encoded by SIRE_RS02020 [SiRe_0397]. KEGG R00754.
- 2 H(+) + 2 ferrocytochrome c + acetaldehyde <=> 2 ferricytochrome c + ethanol in the intracellular. ethanol:cytochrome c oxidoreductase (EC 1.1.2.8), encoded by SIRE_RS02020 [SiRe_0397]. KEGG R05198.
- 2 H(+) + 2 a reduced cytochrome cL + acetaldehyde <=> ethanol + 2 Cytochrome cL in the intracellular. ethanol:cytochrome c oxidoreductase (EC 1.1.2.7), encoded by SIRE_RS02020 [SiRe_0397]. KEGG R09127.
- H(+) + NADH(2-) + Enzyme N6-(lipoyl)lysine <=> dihydrolipoylprotein + NAD(+) in the intracellular. enzyme N6-(dihydrolipoyl)lysine:NAD+ oxidoreductase (EC 1.8.1.4), encoded by SIRE_RS04965 [SiRe_0979] or SIRE_RS13330 [SiRe_2640] or SIRE_RS12420 [SiRe_2456] or SIRE_RS12425 [SiRe_2457] or SIRE_RS12180 [SiRe_2404] or SIRE_RS12185 [SiRe_2405] or SIRE_RS01715 [SiRe_0338] or SIRE_RS01720 [SiRe_0339] or SIRE_RS01725 [SiRe_0340] or SIRE_RS01840 [SiRe_0363] or SIRE_RS01845 [SiRe_0364] or SIRE_RS01850 [SiRe_0365] or SIRE_RS01855 [SiRe_0366] or porB [SiRe_2379] or SIRE_RS12060 [SiRe_2380] or SIRE_RS12065 [SiRe_2381] or SIRE_RS12070 [SiRe_2382]. KEGG R07618.
- dihydrolipoylprotein + acetyl-CoA(4-) <=> CoA + [Dihydrolipoyllysine-residue acetyltransferase] S-acetyldihydrolipoyllysine in the intracellular. acetyl-CoA:enzyme N6-(dihydrolipoyl)lysine S-acetyltransferase (EC 2.3.1.12), encoded by SIRE_RS04965 [SiRe_0979] or SIRE_RS12180 [SiRe_2404] or SIRE_RS12185 [SiRe_2405] or SIRE_RS13330 [SiRe_2640] or SIRE_RS01715 [SiRe_0338] or SIRE_RS01720 [SiRe_0339] or SIRE_RS01725 [SiRe_0340] or SIRE_RS01840 [SiRe_0363] or SIRE_RS01845 [SiRe_0364] or SIRE_RS01850 [SiRe_0365] or SIRE_RS01855 [SiRe_0366] or porB [SiRe_2379] or SIRE_RS12060 [SiRe_2380] or SIRE_RS12065 [SiRe_2381] or SIRE_RS12070 [SiRe_2382]. KEGG R02569.
- H(+) + [Dihydrolipoyllysine-residue acetyltransferase] S-acetyldihydrolipoyllysine + Thiamine diphosphate <=> 2-Hydroxyethyl-ThPP + Enzyme N6-(lipoyl)lysine in the intracellular. R03270 (EC 1.2.4.1), encoded by SIRE_RS12180 [SiRe_2404] or SIRE_RS12185 [SiRe_2405] or SIRE_RS04965 [SiRe_0979] or SIRE_RS13330 [SiRe_2640] or SIRE_RS01715 [SiRe_0338] or SIRE_RS01720 [SiRe_0339] or SIRE_RS01725 [SiRe_0340] or SIRE_RS01840 [SiRe_0363] or SIRE_RS01845 [SiRe_0364] or SIRE_RS01850 [SiRe_0365] or SIRE_RS01855 [SiRe_0366] or porB [SiRe_2379] or SIRE_RS12060 [SiRe_2380] or SIRE_RS12065 [SiRe_2381] or SIRE_RS12070 [SiRe_2382]. KEGG R03270.
- H(+) + H(+) + pyruvate + Thiamine diphosphate <=> CO(2) + 2-Hydroxyethyl-ThPP in the intracellular. pyruvate:thiamin diphosphate acetaldehydetransferase (decarboxylating) (EC 1.2.4.1, 2.2.1.6, 4.1.1.1), encoded by SIRE_RS12180 [SiRe_2404] or SIRE_RS12185 [SiRe_2405] or SIRE_RS01985 [SiRe_0391] or SIRE_RS07255 [SiRe_1428] or SIRE_RS10340 [SiRe_2028] or SIRE_RS04965 [SiRe_0979] or SIRE_RS13330 [SiRe_2640] or SIRE_RS01715 [SiRe_0338] or SIRE_RS01720 [SiRe_0339] or SIRE_RS01725 [SiRe_0340] or SIRE_RS01840 [SiRe_0363] or SIRE_RS01845 [SiRe_0364] or SIRE_RS01850 [SiRe_0365] or SIRE_RS01855 [SiRe_0366] or porB [SiRe_2379] or SIRE_RS12060 [SiRe_2380] or SIRE_RS12065 [SiRe_2381] or SIRE_RS12070 [SiRe_2382]. KEGG R00014.
- H(+) + oxaloacetate + GTP <=> CO(2) + GDP(2-) + phosphoenolpyruvate in the intracellular. GTP:oxaloacetate carboxy-lyase (adding GTP;phosphoenolpyruvate-forming) (EC 4.1.1.32), encoded by SIRE_RS02025 [SiRe_0398] or ppcA [SiRe_0068]. KEGG R00431.
- H(+) + CO(2) + phosphoenolpyruvate + IDP <=> ITP(3-) + oxaloacetate in the intracellular. ITP:oxaloacetate carboxy-lyase (adding ITP; phosphoenolpyruvate-forming) (EC 4.1.1.32, 4.1.1.49), encoded by SIRE_RS02025 [SiRe_0398] or ppcA [SiRe_0068]. KEGG R00726.
- CO(2) + ADP + phosphoenolpyruvate <=> ATP + oxaloacetate in the intracellular. ATP:oxaloacetate carboxy-lyase (transphosphorylating;phosphoenolpyruvate-forming) (EC 4.1.1.49), encoded by ppcA [SiRe_0068] or SIRE_RS02025 [SiRe_0398]. KEGG R00341.
- H(+) + CO(2) + reduced ferredoxin + acetyl-CoA(4-) <=> CoA + oxidized ferredoxin + pyruvate in the intracellular. pyruvate:ferredoxin 2-oxidoreductase (CoA-acetylating) (EC 1.2.7.-, 1.2.7.1), encoded by SIRE_RS01715 [SiRe_0338] or SIRE_RS01720 [SiRe_0339] or SIRE_RS01725 [SiRe_0340] or SIRE_RS01840 [SiRe_0363] or SIRE_RS01845 [SiRe_0364] or SIRE_RS01850 [SiRe_0365] or SIRE_RS01855 [SiRe_0366] or porB [SiRe_2379] or SIRE_RS12060 [SiRe_2380] or SIRE_RS12065 [SiRe_2381] or SIRE_RS12070 [SiRe_2382] or SIRE_RS04965 [SiRe_0979] or SIRE_RS12180 [SiRe_2404] or SIRE_RS12185 [SiRe_2405] or SIRE_RS13330 [SiRe_2640]. KEGG R01196.
- pyruvate + ATP <=> H(+) + ADP + phosphoenolpyruvate in the intracellular. ATP:pyruvate 2-O-phosphotransferase (EC 2.7.1.40), encoded by pyk [SiRe_1105] or ndk [SiRe_1765] or ppsA [SiRe_1199]. KEGG R00200.
- H2O + phosphoenolpyruvate <=> 2-phospho-D-glycerate in the intracellular. 2-phospho-D-glycerate hydro-lyase (phosphoenolpyruvate-forming) (EC 4.2.1.11), encoded by eno [SiRe_1171]. KEGG R00658.
- 3-phospho-D-glycerate <=> 2-phospho-D-glycerate in the intracellular. 2-Phospho-D-glycerate 2,3-phosphomutase (EC 5.4.2.1, 5.4.2.4), encoded by SIRE_RS00255 [SiRe_0052] or SIRE_RS08030 [SiRe_1583]. KEGG R01518.
- H2O + D-fructofuranose 1,6-bisphosphate(4-) <=> beta-D-fructofuranose 6-phosphate(2-) + phosphate in the intracellular. D-Fructose-1,6-bisphosphate 1-phosphohydrolase (EC 3.1.3.11), encoded by fbp [SiRe_1711]. KEGG R00762, R04780.
- beta-D-fructofuranose 6-phosphate(2-) <=> alpha-D-glucose 6-phosphate(2-) in the intracellular. alpha-D-Glucose 6-phosphate ketol-isomerase (EC 5.3.1.9), encoded by SIRE_RS00450 [SiRe_0091]. KEGG R02740.
- alpha-D-glucose 6-phosphate(2-) <=> alpha-D-glucose 1-phosphate(2-) in the intracellular. alpha-D-Glucose 1-phosphate 1,6-phosphomutase (EC 5.4.2.10, 5.4.2.2, 5.4.2.5, 5.4.2.6, 5.4.2.8), encoded by glmM [SiRe_1800]. KEGG R00959.
- alpha-D-glucose 6-phosphate(2-) <=> beta-D-glucose 6-phosphate(2-) in the intracellular. alpha-D-Glucose 6-phosphate ketol-isomerase (EC 5.1.3.15, 5.3.1.9), encoded by SIRE_RS00450 [SiRe_0091]. KEGG R02739.
- beta-D-fructofuranose 6-phosphate(2-) <=> beta-D-glucose 6-phosphate(2-) in the intracellular. D-glucose-6-phosphate aldose-ketose-isomerase (EC 5.3.1.9), encoded by SIRE_RS00450 [SiRe_0091]. KEGG R00771, R03321.
- H(+) + D-fructofuranose 1,6-bisphosphate(4-) + ADP <=> ATP + beta-D-fructofuranose 6-phosphate(2-) in the intracellular. ATP:D-fructose-6-phosphate 1-phosphotransferase (EC 2.7.1.11), encoded by fbp [SiRe_1711]. KEGG R00756, R04779.
- H(+) + AMP + D-fructofuranose 1,6-bisphosphate(4-) <=> ADP + beta-D-fructofuranose 6-phosphate(2-) in the intracellular. ADP:D-fructose-6-phosphate 1-phosphotransferase (EC 2.7.1.146), encoded by fbp [SiRe_1711]. KEGG R05805, R09084.
- 3-phosphonato-D-glyceroyl phosphate(4-) + ADP <=> 3-phospho-D-glycerate + ATP in the intracellular. ATP:3-phospho-D-glycerate 1-phosphotransferase (EC 2.7.2.3), encoded by SIRE_RS07395 [SiRe_1455]. KEGG R01512.
- diphosphate(3-) + AMP + acetyl-CoA(4-) <=> CoA + acetate + ATP in the intracellular. Acetate:CoA ligase (AMP-forming) (EC 6.2.1.1), encoded by SIRE_RS00160 [SiRe_0033] or SIRE_RS03490 [SiRe_0686] or SIRE_RS03615 [SiRe_0711] or SIRE_RS03665 [SiRe_0724] or SIRE_RS03735 [SiRe_0739] or acs [SiRe_2338]. KEGG R00235.
- CoA + acetate + ATP <=> acetyl-CoA(4-) + ADP + phosphate in the intracellular. Acetate:CoA ligase (ADP-forming) (EC 6.2.1.13), encoded by SIRE_RS00160 [SiRe_0033] or SIRE_RS03490 [SiRe_0686] or SIRE_RS03615 [SiRe_0711] or SIRE_RS03665 [SiRe_0724] or SIRE_RS03735 [SiRe_0739] or acs [SiRe_2338]. KEGG R00229.